One subsystem of Lactobacillus sp. WDC04 (Tjmoutinho/Lactobacillus), a genome-scale metabolic model of Paucilactobacillus wasatchensis: 7 reactions and 2 genes.
The model file names no subsystems; reactions are grouped by the subsystem or pathway that their identifiers have in BiGG, VMH, KEGG or MetaCyc, so a group may be only a fragment of its pathway.

reaction | equation | compartment | EC | gene rule | PMID
(S)-3-Hydroxyhexadecanoyl-CoA:NAD+ oxidoreductase | NAD + (S)-3-Hydroxyhexadecanoyl-CoA <=> NADH + H+ + 3-Oxopalmitoyl-CoA | cytosol | 1.1.1.211, 1.1.1.35 | (1335616_._4_._peg_._410 or 1335616_._4_._peg_._813) or (1335616_._4_._peg_._410 or 1335616_._4_._peg_._813) | -
(S)-3-Hydroxytetradecanoyl-CoA:NAD+ oxidoreductase | NAD + (S)-3-Hydroxytetradecanoyl-CoA <=> NADH + H+ + 3-Oxotetradecanoyl-CoA | cytosol | 1.1.1.211, 1.1.1.35 | (1335616_._4_._peg_._410 or 1335616_._4_._peg_._813) or (1335616_._4_._peg_._410 or 1335616_._4_._peg_._813) | -
(S)-Hydroxydecanoyl-CoA:NAD+ oxidoreductase | NAD + (S)-Hydroxydecanoyl-CoA <=> NADH + H+ + 3-Oxodecanoyl-CoA | cytosol | 1.1.1.211, 1.1.1.35 | (1335616_._4_._peg_._410 or 1335616_._4_._peg_._813) or (1335616_._4_._peg_._410 or 1335616_._4_._peg_._813) | -
(3S)-3-Hydroxyacyl-CoA:NAD+ oxidoreductase | NAD + (S)-3-Hydroxyacyl-CoA <=> NADH + H+ + 3-Oxoacyl-CoA | cytosol | 1.1.1.-, 1.1.1.211, 1.1.1.35 | 1335616_._4_._peg_._410 or 1335616_._4_._peg_._813 | -
(S)-Hydroxyhexanoyl-CoA:NAD+ oxidoreductase | NAD + (S)-Hydroxyhexanoyl-CoA <=> NADH + H+ + 3-Oxohexanoyl-CoA | cytosol | 1.1.1.211, 1.1.1.35 | (1335616_._4_._peg_._410 or 1335616_._4_._peg_._813) or (1335616_._4_._peg_._410 or 1335616_._4_._peg_._813) | -
(S)-3-Hydroxydodecanoyl-CoA:NAD+ oxidoreductase | NAD + (S)-3-Hydroxydodecanoyl-CoA <=> NADH + H+ + 3-Oxododecanoyl-CoA | cytosol | 1.1.1.211, 1.1.1.35 | (1335616_._4_._peg_._410 or 1335616_._4_._peg_._813) or (1335616_._4_._peg_._410 or 1335616_._4_._peg_._813) | -
(S)-Hydroxyoctanoyl-CoA:NAD+ oxidoreductase | NAD + (S)-Hydroxyoctanoyl-CoA <=> NADH + H+ + 3-Oxooctanoyl-CoA | cytosol | 1.1.1.211, 1.1.1.35 | (1335616_._4_._peg_._410 or 1335616_._4_._peg_._813) or (1335616_._4_._peg_._410 or 1335616_._4_._peg_._813) | -

Genes: 1335616_._4_._peg_._410, 1335616_._4_._peg_._813

Subsystem: Fatty acid elongation